One subsystem of R_gnavus (DriesClose/Validation-PaRMMoSaHN), a genome-scale metabolic model of an organism or community that the file does not name: 4 reactions and 2 genes.

- 2 H+ + NADH + beta-Alanine <-> H2O + NAD + 3-Aminopropanal in the cytosol. 3-aminopropanal:NAD+ oxidoreductase (EC 1.2.1.3, 1.1.1.70), encoded by BPNJPA_14555. KEGG R00904; MetaNetX MNXR95748.
- 2-Oxoglutarate + Putrescine -> L-Glutamate + 4-Aminobutanal in the cytosol. putrescine:2-oxoglutarate aminotransferase (EC 2.6.1.82), encoded by BPNJPA_09905. KEGG R01155; MetaNetX MNXR103337.
- H2O + NAD + 4-Aminobutanal -> 2 H+ + NADH + GABA in the cytosol. 4-aminobutanal:NAD+ 1-oxidoreductase (EC 1.2.1.3, 1.1.1.70), encoded by BPNJPA_14555. KEGG R02549; MetaNetX MNXR95191.
- 4-Aminobutanal <-> H2O + 1-Pyrroline in the cytosol. rxn05118 (EC 2.6.1.82), encoded by BPNJPA_09905. KEGG R07408; MetaNetX MNXR103470.

Subsystem: putrescine degradation I